Squalene and cholesterol synthesis in Staphylococcus xylosus NJ
Subsystem of AGORA2 Staphylococcus xylosus NJ, a genome-scale metabolic model of Staphylococcus xylosus NJ, version 2.01. It holds 6 reactions and 8 genes.

1. Hydroxymethylglutaryl CoA reductase (ir) (HMGCOARxi), EC 1.1.1.88
   2 H+ + Hydroxymethylglutaryl-CoA + 2 NADH -> CoA + (R)-mevalonate + 2 NAD+  (cytosol)
   Genes: g.31520.CDS.1638

2. Mevalonate Kinase (ATP) Cytosol (MEVK1c)
   ATP + (R)-mevalonate -> (R)-5-phosphonatomevalonate(3-) + ADP + H+  (cytosol)
   Genes: ((g.31520.CDS.807)) or ((g.31520.CDS.1760))

3. Phosphomevalonate Kinase, Cytosol (PMEVKc)
   (R)-5-phosphonatomevalonate(3-) + ATP -> (R)-5-Diphosphomevalonate + ADP  (cytosol)
   Genes: g.31520.CDS.343

4. Diphosphomevalonate Decarboxylase, Cytosol (DPMVDc)
   (R)-5-Diphosphomevalonate + ATP -> ADP + CO2 + Isopentenyl diphosphate + phosphate  (cytosol)
   Genes: g.31520.CDS.891

5. Isopentenyl-Diphosphate D-Isomerase (IPDDI), EC 5.3.3.2
   Isopentenyl diphosphate <-> Dimethylallyl diphosphate  (cytosol)
   Genes: ((g.31520.CDS.2019)) or ((g.31520.CDS.1999))

6. Hydroxymethylglutaryl CoA synthase (HMGCOAS), EC 2.3.3.10
   CoA + H+ + Hydroxymethylglutaryl-CoA <-> Acetoacetyl-CoA + Acetyl-CoA + H2O  (cytosol)
   Genes: g.31520.CDS.1440